1637505.0 (lanl/friendlyNets): Glycerophospholipid metabolism
Organism: Carnobacterium sp. N15.MGS-251
6 reactions and 4 genes.
The model file names no subsystems; reactions are grouped by the subsystem or pathway that their identifiers have in BiGG, VMH, KEGG or MetaCyc, so a group may be only a fragment of its pathway.

1. sn-Glycero-3-phosphocholine glycerophosphohydrolase (rxn00758_c0), EC 3.1.4.2, 3.1.4.46
   Glycerophosphocholine + H2O → Choline + H+ + Glycerol-3-phosphate  (cytosol)
   Genes: WP_058918639.1

2. sn-Glycerol-3-phosphate:oxygen 2-oxidoreductase (rxn00614_c0), EC 1.1.3.21
   O2 + Glycerol-3-phosphate → Glycerone-phosphate + H2O2  (cytosol)
   Genes: WP_058919562.1 or WP_058918838.1

3. sn-Glycerol-3-phosphate:NADP+ 2-oxidoreductase (rxn00612_c0), EC 1.1.1.94
   NADP + Glycerol-3-phosphate ⇌ NADPH + H+ + Glycerone-phosphate  (cytosol)
   Genes: WP_058919921.1

4. sn-Glycerol-3-phosphate:NAD+ 2-oxidoreductase (rxn00611_c0), EC 1.1.1.8, 1.1.1.94
   NAD + Glycerol-3-phosphate ⇌ NADH + H+ + Glycerone-phosphate  (cytosol)
   Genes: WP_058919921.1

5. CTP:sn-glycerol-3-phosphate cytidylyltransferase (rxn00621_c0), EC 2.7.7.39
   CTP + Glycerol-3-phosphate → PPi + CDPglycerol  (cytosol)

6. sn-Glycero-3-phosphoethanolamine glycerophosphohydrolase (rxn01073_c0), EC 3.1.4.2, 3.1.4.46
   Glycerophosphoethanolamine + H2O → Aminoethanol + H+ + Glycerol-3-phosphate  (cytosol)
   Genes: WP_058918639.1

Genes: WP_058919562.1, WP_058918838.1, WP_058919921.1, WP_058918639.1